Reactions with no subsystem in Corynebacterium striatum
Subsystem of 43770.575 (emmamglass/PATHGENN), a genome-scale metabolic model of Corynebacterium striatum. It holds 93 reactions and 96 genes.
The model names genes by KEGG entries, such as cstr:CBE89_07585. These are probably homologs, not this organism's own genes.

1. Atp:L-Selenomethione S-Adenosyltransferase, EC 2.5.1.6
   Selenomethionine + H2O + ATP <=> Se-Adenosylselenomethionine + Phosphate + PPi + H+  (cytosol)
   Genes: cstr:CBE89_07585

2. Aconitate Hydratase, Glyoxysome, EC 4.2.1.3
   Citrate <=> Isocitrate  (cytosol)
   Genes: cstr:CBE89_07350

3. dTDPglucose 4-epimerase, EC 5.1.3.2
   dTDPglucose <=> dTDP-galactose  (cytosol)
   Genes: mtun:MTUNDRAET4_1229 or apre:CNX65_14240 or cstr:CBE89_06085

4. Pled, EC 2.7.7.65
   2 GTP <=> cdiGMP + 2 PPi + 2 H+  (cytosol)
   Genes: pcay:FRD00_14370 or gba:J421_2715 or daf:Desaf_1648 or pace:A6070_10080 or mzi:HWN40_09105 or nap:C3L23_05350 or rhl:LPU83_1686

5. Dihydrolipoamide Dehydrogenase, EC 1.8.1.4
   Dihydrolipoamide + NAD <=> Lipoamide + NADH + H+  (cytosol)
   Genes: dod:DCS32_12455 or fpf:DCC35_00095 or cthm:CFE_2278 or lil:LA_2115 or cstr:CBE89_12460

6. PYRUVATEDECARB-RXN, EC 1.2.4.1
   Pyruvate + H+ + Lipoamide => S-Acetyldihydrolipoamide + CO2  (cytosol)
   Genes: cstr:CBE89_04675

7. ATP:N-acetyl-D-glucosamine 1-phosphotransferase, EC 2.7.1.162
   N-Acetyl-beta-D-glucosamine + ATP <=> 2-acetamido-2-deoxy-1-O-phosphonato-alpha-D-glucopyranose + ADP + H+  (cytosol)
   Genes: mro:MROS_1678

8. Monocarboxylic acid amide amidohydrolase, EC 3.5.1.4
   Monocarboxylic acid amide + H2O <=> Carboxylic acid + NH3  (cytosol)
   Genes: cstr:CBE89_02000 or vei:Veis_0353 or mvq:MYVA_1393 or lagg:B0E33_10030

9. CTP:tRNA cytidylyltransferase, EC 2.7.7.72
   CTP + tRNA with a 3' cytidine <=> tRNA with a 3' CC + PPi + H+  (cytosol)
   Genes: bhp:BHAMNSH16_09545

10. ATP:tRNA adenylyltransferase, EC 2.7.7.72
   tRNA with a 3' CC + ATP <=> tRNA with a 3' CCA end + PPi + H+  (cytosol)
   Genes: bhp:BHAMNSH16_09545

11. 3'(2'),5'-BISPHOSPHATE-NUCLEOTIDASE-RXN, EC 3.1.3.7
   H2O + Adenosine 3-5-bisphosphate => Phosphate + AMP  (cytosol)
   Genes: kst:KSMBR1_2007 or dal:Dalk_2742 or cstr:CBE89_09535 or csp:WM42_2422

12. Reduced-Riboflavin:Nad+ Oxidoreductase, EC 1.5.1.30, 1.5.1.41
   Riboflavin + NADH + 2 H+ <=> Reduced riboflavin + NAD  (cytosol)
   Genes: lga:LGAS_1750

13. Fadh2:Nad+ Oxidoreductase, EC 1.5.1.37
   NADH + FAD + H+ <=> NAD + FADH2  (cytosol)
   Genes: lga:LGAS_1750

14. ATP:adenylylsulfate 3'-phosphotransferase, EC 2.7.1.25
   Adenylylselenate + ATP <=> 3'-Phosphoadenylylselenate + ADP + H+  (cytosol)
   Genes: alus:STSP2_01044 or pcay:FRD00_13355 or aol:S58_11700 or xau:Xaut_1400 or azz:DEW08_13305 or mgy:MGMSRv2__0471 or bbt:BBta_6984 or rpe:RPE_1761

15. O3-Acetyl-L-serine acetate-lyase (adding hydrogen sulfide), EC 2.5.1.47, 2.5.1.49
   H2S2O3 + O-Acetyl-L-serine + trdrd <=> Acetate + H+ + Sulfite + L-Cysteine + trdox  (cytosol)
   Genes: cstr:CBE89_11095 or sesp:BN6_39490 or cstr:CBE89_03230

16. Hydrogen Sulfide Nadp Oxidoreductase
   3 H2O + NADP + H2S <=> NADPH + 5 H+ + Sulfite  (cytosol)
   Genes: bmyc:DJ92_1849 or bcef:BcrFT9_03782

17. O-Succinylhomoserine (Thiol)-Lyase, EC 2.5.1.48
   L-Cysteine + O-Succinyl-L-homoserine => Cystathionine + Succinate + H+  (cytosol)
   Genes: car:cauri_2045

18. protoporphyrinogen oxidase (anaerobic), EC 1.3.3.4
   3 Fumarate + ProtoporphyrinogenIX <=> 3 Succinate + Protoporphyrin  (cytosol)

19. Protein biosynthesis
   0.5 L-Alanine + 0.25 L-Arginine + 0.5 L-Asparagine + 0.5 L-Aspartate + 0.05 L-Cysteine + 0.25 L-Glutamine + 0.5 L-Glutamate + 0.5 Glycine + 0.05 L-Histidine + 0.5 L-Isoleucine + 0.5 L-Leucine + 0.5 L-Lysine + 0.25 L-Methionine + 0.5 L-Phenylalanine + 0.25 L-Proline + 0.5 L-Serine + 0.5 L-Threonine + 0.05 L-Tryptophan + 0.25 L-Tyrosine + 0.5 L-Valine + H2O + 20 ATP => Protein biosynthesis + 20 ADP + 20 Phosphate  (cytosol)

20. Biomass Reaction
   0.4 Protein biosynthesis + 0.15 RNA transcription + 0.05 DNA replication + 0.05 Lipid + 0.2 Cell Wall polymer + 0.2 Cofactor Pool + 20 H2O + 20 ATP => Biomass + 20 ADP + 20 Phosphate  (cytosol)

21. acetyl-CoA:phosphinothricin N-acetyltransferase, EC 2.3.1.183
   L-2-Amino-4-(hydroxymethylphosphinyl)butanoate + Acetyl-CoA <=> N-Acetylphinothricin + CoA + H+  (cytosol)
   Genes: sfa:Sfla_3685 or rbs:RHODOSMS8_00830 or vsp:VS_1280

22. xylitol:oxygen oxidoreductase, EC 1.1.3.41
   Xylitol + O2 => Xylose + H2O2  (cytosol)
   Genes: gln:F1C58_12355 or moo:BWL13_02828

23. NADH:(quinone-acceptor) oxidoreductase, EC 1.6.5.2
   Vitamin K + NADH + H+ <=> Reduced Vitamin K + NAD  (cytosol)
   Genes: pact:CA264_10595

24. 2-Propyn-1-al:NAD+ oxidoreductase, EC 1.2.1.3
   2-Propyn-1-al + H2O + NAD <=> Propynoate + NADH + 2 H+  (cytosol)
   Genes: bme:BMEII0141

25. 3alpha,7alpha-Dihydroxy-5beta-cholestan-26-al:NAD+ oxidoreductase, EC 1.2.1.3
   3alpha,7alpha-Dihydroxy-5beta-cholestan-26-al + H2O + NAD <=> 3alpha,7alpha-Dihydroxy-5beta-cholestanate + NADH + 2 H+  (cytosol)
   Genes: bme:BMEII0141

26. Methanol Hydrogen Peroxide Oxidoreductase, EC 1.11.1.21, 1.11.1.6, 1.11.1.7
   Methanol + H2O2 => Formaldehyde + 2 H2O  (cytosol)
   Genes: cstr:CBE89_12820 or hda:BB347_06100 or rsa:RSal33209_0845

27. Malate Oxidase, EC 1.1.3.3
   O2 + L-Malate => H2O2 + Oxaloacetate  (cytosol)
   Genes: cstr:CBE89_05705

28. 4-(phosphonooxy)threonine:NAD oxidoreductase, EC 1.1.1.262
   NAD + 4-(Phosphonooxy)-threonine => NADH + CO2 + 3-Amino-2-oxopropyl phosphate  (cytosol)
   Genes: rhj:HZY79_12550

29. Udp Glucose Nad 6 Oxidoreductase
   H2O + NAD + UDP-glucose => UDPglucuronate + NADH + 4 H+  (cytosol)
   Genes: cstr:CBE89_02265

30. 2-dehydro-L-idonate:NADP+ 5-oxidoreductase, EC 1.1.1.274
   2-Dehydro-D-galactonate + NADP <=> 2,5-diketo-D-gluconate + NADPH + H+  (cytosol)
   Genes: cstr:CBE89_09595 or cstr:CBE89_03855

31. N-Acetylmuramoyl-Ala amidohydrolase, EC 3.5.1.28
   N-Acetylmuramoyl-Ala + H2O <=> N-Acetyl-D-muramoate + L-Alanine  (cytosol)
   Genes: bmyc:DJ92_603 or cstr:CBE89_01165 or micg:GJV80_20440 or car:cauri_1972

32. Histidinol dehydrogenase, EC 1.1.1.23
   H2O + 2 NAD + L-Histidinol <=> 2 NADH + 3 H+ + L-Histidine  (cytosol)
   Genes: cstr:CBE89_05295

33. Alpha-Amylase, Amy3, Putative / 1,4-Alpha-D-Glucan Glucanohydrolase, Putative, EC 3.2.1.1
   Starch <=> Dextrin  (cytosol)
   Genes: cstr:CBE89_10740

34. Acylphosphatase, EC 3.6.1.7
   H2O + 1,3-Bisphospho-D-glycerate => 3-Phosphoglycerate + Phosphate + H+  (cytosol)
   Genes: cstr:CBE89_05420

35. [enzyme]-S-sulfanylcysteine:tRNA-uridine sulfurtransferase(ATP-hydrolysing), EC 2.8.1.4
   tRNA uridine + C15812 + ATP <=> tRNA containing s2U + C15811 + PPi + AMP  (cytosol)
   Genes: csp:WM42_0255

36. Fructokinase, EC 2.7.1.1, 2.7.1.4
   ATP + D-Fructose <=> ADP + H+ + D-fructose-6-phosphate  (cytosol)
   Genes: cstr:CBE89_11615

37. (S)-2-Acetolactate pyruvate-lyase (carboxylating), EC 2.2.1.6
   2-Hydroxyethyl-ThPP + Pyruvate <=> (2S)-2-hydroxy-2-methyl-3-oxobutanoate + TPP  (cytosol)
   Genes: cstr:CBE89_07875 or cstr:CBE89_07880 or csp:WM42_0718

38. (S)-2-Aceto-2-hydroxybutanoate pyruvate-lyase (carboxylating), EC 2.2.1.6
   2-Oxobutyrate + 2-Hydroxyethyl-ThPP <=> 2-Aceto-2-hydroxybutanoate + TPP  (cytosol)
   Genes: cstr:CBE89_07875 or cstr:CBE89_07880 or csp:WM42_0718

39. 2-Acetolactate pyruvate-lyase (carboxylating), EC 2.2.1.6
   Pyruvate + 2-Hydroxyethyl-ThPP <=> TPP + ALCTT  (cytosol)
   Genes: cstr:CBE89_07875 or cstr:CBE89_07880 or csp:WM42_0718

40. Os03g0599800 protein, EC 5.4.99.30
   UDP-L-arabinofuranose <=> UDP-L-arabinose  (cytosol)
   Genes: csp:WM42_1630 or csx:CSING_12455

41. biotin carboxylase, EC 6.3.4.14
   Holo-[carboxylase] + ATP + H2CO3 <=> Carboxybiotin-carboxyl-carrier protein + ADP + Phosphate + H+  (cytosol)
   Genes: cstr:CBE89_10805 or cstr:CBE89_10560

42. Cyanoglycoside glucohydrolase, EC 3.2.1.21
   Cyanoglycoside + H2O <=> Cyanohydrin + D-Glucose  (cytosol)
   Genes: mfol:DXT68_14260 or now:GBF35_11770

43. Purine-Nucleoside:Phosphate Ribosyltransferase, EC 2.4.2.1
   Purine + Ribose 1-phosphate => Nebularine + Phosphate  (cytosol)
   Genes: csp:WM42_2193

44. Hydrogen-sulfide:ferredoxin oxidoreductase, EC 1.8.7.1
   7 H+ + Selenite + 6 Reducedferredoxin <=> 3 H2O + Selenide + 6 Oxidizedferredoxin  (cytosol)
   Genes: cstr:CBE89_10225

45. Protein N6 Octanoyl Lysine Sulfur Sulfurtransferase
   2 S + Protein N6-(octanoyl)lysine + S-Adenosyl-L-methionine <=> L-Methionine + H+ + 5'-Deoxyadenosine + Protein N6-(lipoyl)lysine  (cytosol)
   Genes: cstr:CBE89_04875

46. Dolichyl-phosphate-D-mannose:protein O-D-mannosyltransferase, EC 2.4.1.109
   Protein serine + Dolichyl phosphate D-mannose <=> O-D-Mannosylprotein + H+ + Dolichyl phosphate  (cytosol)
   Genes: cstr:CBE89_09315

47. precorrin-6Y C5,15-methyltransferase (decarboxylating), EC 2.1.1.132
   Cobalt-precorrin 6B + 2 S-Adenosyl-L-methionine <=> Cobalt-precorrin 8 + CO2 + 2 S-Adenosyl-homocysteine + H+  (cytosol)
   Genes: vrm:44547418_01214

48. tRNA-guanine:queuine tRNA-ribosyltransferase, EC 2.4.2.29
   Base Q + tRNA guanine <=> tRNA queuine + Guanine  (cytosol)
   Genes: csp:WM42_1217

49. Acyl-CoA:methylmalonyl-CoA C-acyltransferase (decarboxylating, oxoacyl- and enoyl-reducing), EC 2.3.1.111
   L-methylmalonyl-CoA + NADPH + 4 H+ + Acyl-CoA <=> Multi-methyl-branched acyl-CoA + H2O + NADP + CoA + CO2  (cytosol)
   Genes: mshg:MSG_01621

50. Glucose 6-Phosphate Dehydrogenase (G6P-A), EC 1.1.1.49
   NADP + 6-O-phosphonato-alpha-D-glucopyranose <=> NADPH + H+ + 6-phospho-D-glucono-1-5-lactone  (cytosol)
   Genes: cstr:CBE89_07480

51. Geranylgeranyl Reductase
   NADPH + 5 H+ + Geranylgeranyl diphosphate <=> NADP + Phytyl diphosphate  (cytosol)
   Genes: hha:Hhal_1602

52. Nicotinate Nucleotide Pyrophosphate Phosphoribosyltransferase Carboxylating
   H+ + 5 PRPP + 3 Quinolinate => 13 CO + 6 PPi + 3 Nicotinate ribonucleotide  (cytosol)
   Genes: cvt:B843_06240

53. R05617_c
   14 Farnesylfarnesylgeraniol + 37 1-4-Dihydroxy-2-naphthoate <=> 27 CO2 + 14 PPi + 135 H+ + 47 2dmmq7  (cytosol)
   Genes: csp:WM42_1029

54. Cofactor Pool
   0.005 Mn2+ + 0.005 Na+ + 0.005 Ca2+ + 0.005 K+ + 0.005 Cl- + 0.005 BIOT + 0.005 PAN + 0.005 Pyridoxol + 0.005 Folate + 0.005 Nicotinamide + 0.005 ABEE + 0.005 Riboflavin + 0.005 Thiamin + 0.005 Co2+ + 0.005 Mg + 0.005 Fe2+ + 0.005 Acetyl-CoA + 0.0005 CoA + 0.0005 FAD + 0.005 NAD + 0.005 NADH + 0.005 NADP + 0.005 NADPH + 0.005 ATP + 0.005 ADP + 0.5 Phosphate + 0.005 PPi + 0.005 GTP + 0.005 GDP => Cofactor Pool  (cytosol)

55. Utp-Monosaccharide-1-Phosphate Uridylyltransferase, EC 2.7.7.64
   UTP + N-Acetyl-D-glucosamine1-phosphate <=> UDP-N-acetyl-D-mannosamine + PPi  (cytosol)

56. DNA replication
   dATP + 0.5 dCTP + TTP + 0.5 dGTP + 4 ATP + H2O => DNA replication + 4 ADP + 4 Phosphate + PPi  (cytosol)

57. alcohol dehydrogenase [NAD(P)+], EC 1.1.1.71
   Fenchyl alcohol + NAD + H+ <=> (R)-(+)-Citronellal + NADH  (cytosol)

58. Aldehyde Dehydrogenase [Nad(P)+], EC 1.2.1.5
   H2O + NAD + (R)-(+)-Citronellal <=> NADH + Decanoate  (cytosol)

59. RNA transcription
   0.5 CTP + 0.5 UTP + 2 ATP + 0.5 GTP + H2O => RNA transcription + 2 ADP + 2 Phosphate + PPi  (cytosol)

60. palmitoyl-UDP-glucosyltransferase (monoglucosyl)
   1,2-Diacyl-sn-glycerol dihexadecanoyl + UDP-glucose <=> Monoglucosyl-1,2 dipalmitoylglycerol + UDP  (cytosol)

61. Lipid composition
   0.005 Diglucosyl-1,2 dipalmitoylglycerol + 0.005 Diglucosyl-1,2 dimyristoylglycerol + 0.005 Phosphatidylglycerophosphate ditetradecanoyl + 0.005 Phosphatidylglycerophosphate dihexadecanoyl + 0.005 Phosphatidylglycerol dioctadecanoyl + 0.005 Monoglucosyl-1,2 dipalmitoylglycerol + 0.005 Monoglucosyl-1,2 dimyristoylglycerol => Lipid  (cytosol)

62. palmitoyl-UDP-glucosyltransferase (diglucosyl)
   UDP-glucose + Monoglucosyl-1,2 dipalmitoylglycerol <=> UDP + Diglucosyl-1,2 dipalmitoylglycerol  (cytosol)

63. Teichoic acid biosynthesis
   CDPglycerol + N-Acetyl-beta-D-mannosaminyl-1,4-N-acetyl-D- glucosaminyldiphosphoundecaprenol => CMP + Teichoic acid  (cytosol)

64. Gram positive cell wall biosynthesis
   0.05 Teichoic acid + 1.5 generic peptidoglycan (mass) => Cell Wall polymer  (cytosol)

65. Phosphatidylglycerol synthase (n-C16:0), EC 2.7.8.5
   CDP-1,2-dihexadecanoylglycerol + Glycerol-3-phosphate <=> Phosphatidylglycerophosphate dihexadecanoyl + CMP  (cytosol)

66. L-Arginine,NADPH:oxygen oxidoreductase (nitric-oxide-forming), EC 1.14.13.39
   NADPH + 3 O2 + 2 L-Arginine => 2 H2O + NADP + H+ + 2 Citrulline + 2 NO  (cytosol)

67. CDP-Diacylglycerol pyrophostatase (n-C16:0), EC 3.6.1.26
   CDP-1,2-dihexadecanoylglycerol + H2O <=> 1,2-dihexadecanoyl-sn-glycerol 3-phosphate + CMP + H+  (cytosol)

68. diacylglycerol kinase (n-C16:0), EC 2.7.1.107
   ATP + 1,2-Diacyl-sn-glycerol dihexadecanoyl <=> ADP + 1,2-dihexadecanoyl-sn-glycerol 3-phosphate  (cytosol)

69. palmitoyl-1-acylglycerol-3-phosphate O-acyltransferase, EC 2.3.1.51
   Palmitoyl-CoA + 1-hexadecanoyl-sn-glycerol 3-phosphate <=> CoA + 1,2-dihexadecanoyl-sn-glycerol 3-phosphate  (cytosol)

70. glycerol-3-phosphate acyltransferase (C14:0), EC 2.3.1.15
   Glycerol-3-phosphate + Myristoyl-ACP <=> 1-tetradecanoyl-sn-glycerol 3-phosphate + ACP  (cytosol)

71. glycerol-3-phosphate acyltransferase (C18:0), EC 2.3.1.15
   Octadecanoyl-ACP + H+ + Glycerol-3-phosphate <=> 1-octadecanoyl-sn-glycerol 3-phosphate + ACP  (cytosol)

72. glycerol-3-phosphate acyltransferase (C16:0), EC 2.3.1.15
   Palmitoyl-ACP + 2 H+ + Glycerol-3-phosphate <=> 1-hexadecanoyl-sn-glycerol 3-phosphate + ACP  (cytosol)

73. 1-tetradecanoyl-sn-glycerol 3-phosphate O-acyltransferase (n-C14:0), EC 2.3.1.51
   1-tetradecanoyl-sn-glycerol 3-phosphate + H+ + Myristoyl-ACP <=> 1,2-ditetradecanoyl-sn-glycerol 3-phosphate + ACP  (cytosol)

74. fatty-acyl-ACP synthase (n-C16:0ACP), mitochondrial
   2 NADPH + H+ + Myristoyl-ACP + Malonyl-acyl-carrierprotein- <=> H2O + 2 NADP + CO2 + ACP + Palmitoyl-ACP  (cytosol)

75. 1-octadecanoyl-sn-glycerol 3-phosphate O-acyltransferase (n-C18:0), EC 2.3.1.51
   1-octadecanoyl-sn-glycerol 3-phosphate + 2 H+ + Octadecanoyl-ACP <=> 1,2-dioctadecanoyl-sn-glycerol 3-phosphate + ACP  (cytosol)

76. Fatty Acid Biosynthesis (N-C18:0)
   16 NADPH + 15 H+ + Acetoacetyl-ACP + 7 Malonyl-acyl-carrierprotein- <=> 8 H2O + 16 NADP + 7 CO2 + 7 ACP + Octadecanoyl-ACP  (cytosol)

77. cardiolipin hydrolase (periplasm, n-C18:0)
   cardiolipin tetraoctadecanoyl + H2O <=> 1,2-dioctadecanoyl-sn-glycerol 3-phosphate + Phosphatidylglycerol dioctadecanoyl  (cytosol)

78. cardiolipin synthase (periplasmic, n-C18:0)
   2 Phosphatidylglycerol dioctadecanoyl <=> Glycerol + cardiolipin tetraoctadecanoyl  (cytosol)

79. CDP-diacylglycerol synthetase (n-C14:0), EC 2.7.7.41
   1,2-ditetradecanoyl-sn-glycerol 3-phosphate + CTP <=> CDP-1,2-ditetradecanoylglycerol + PPi + H+  (cytosol)

80. Phosphatidylglycerol synthase (n-C14:0), EC 2.7.8.5
   Glycerol-3-phosphate + CDP-1,2-ditetradecanoylglycerol <=> Phosphatidylglycerophosphate ditetradecanoyl + CMP  (cytosol)

81. Phosphatidate phosphatase (n-C14:0), EC 3.1.3.4
   H2O + 1,2-ditetradecanoyl-sn-glycerol 3-phosphate <=> Phosphate + H+ + 1,2-Diacyl-sn-glycerol ditetradecanoyl  (cytosol)

82. myristoyl-UDP-glucosyltransferase (monoglucosyl)
   1,2-Diacyl-sn-glycerol ditetradecanoyl + UDP-glucose <=> Monoglucosyl-1,2 dimyristoylglycerol + UDP  (cytosol)

83. myristoyl-UDP-glucosyltransferase (diglucosyl)
   UDP-glucose + Monoglucosyl-1,2 dimyristoylglycerol <=> UDP + Diglucosyl-1,2 dimyristoylglycerol  (cytosol)

84. Peptidoglycan synthesis
   Undecaprenyl-diphospho-N-acetylmuramoyl-(N-acetylglucosamine)-L-alanyl-gamma-D-glutamyl-L-lysyl-D-alanyl-D-alanine + Undecaprenyl-diphospho-N-acetylmuramoyl--N-acetylglucosamine-L-ala-D-glu-meso-2-6-diaminopimeloyl-D-ala-D-ala + 4 ATP + H2O => generic peptidoglycan (mass) + Bactoprenyl diphosphate + 0.5 D-Alanine + 4 ADP + 4 Phosphate  (cytosol)

85. Sodium Pump, EC 3.6.3.9, 7.2.2.l
   H2O [extracellular] + ATP [cytosol] + 2 K+ [extracellular] + 3 Na+ [extracellular] <=> ADP [cytosol] + Phosphate [cytosol] + H+ [cytosol] + 2 K+ [cytosol] + 3 Na+ [cytosol]

86. Fatty acid oxidation (n-C16:0)
   7 NADH + PPi + AMP + 8 Acetyl-CoA + 8 H+ + 7 FADH2 => 7 H2O + ATP + 7 NAD + 8 CoA + 7 FAD + Palmitate  (cytosol)

87. Nitrite:(acceptor) oxidoreductase, EC 1.7.99.4
   Nitrite + 2 Cytochrome c3+ + H2O <=> 2 Cytochrome c2+ + Nitrate + 3 H+  (cytosol)
   Genes: csp:WM42_0300 or mtuc:J113_12080 or csp:WM42_0301 or csp:WM42_0303

88. Cytochrome C Oxidase, EC 1.7.2.1, 1.9.3.1
   O2 + 4 H+ + 4 Cytochrome c2+ <=> 2 H2O + 4 Cytochrome c3+  (cytosol)
   Genes: cstr:CBE89_03355 or cstr:CBE89_04945 or csp:WM42_2251 or cqf:GBG65_17490

89. Zeta Carotene Hydrogen Donor Oxygen Oxidoreductase
   Neurosporene + H2 => zeta-Carotene  (cytosol)
   Genes: aau:AAur_0318

90. RXN-11289
   Isopentenyldiphosphate + DMAPP + H2 <=> neryl diphosphate + PPi + 4 H+  (cytosol)

91. RXN-11280
   neryl diphosphate + 3 H+ <=> neryl cation + PPi  (cytosol)

92. RXN-11281
   neryl cation <=> alpha-terpinyl cation + H2  (cytosol)

93. RXN-11287
   alpha-terpinyl cation <=> H+ + (-)-beta-Phellandrene  (cytosol)